Pathway: Galactose metabolism - Corynebacterium pseudotuberculosis 31
KEGG pathway cop00052
Organism: Corynebacterium pseudotuberculosis 31 (Prokaryotes > Bacteria > Actinomycetota > Corynebacterium)
Derived from the reference map by orthology, which does not show that the pathway is active here.
Class: Metabolism > Carbohydrate metabolism

## Galactose degradation, Leloir pathway, galactose => alpha-D-glucose-1P (module M00632, complete in this genome)
(1) D-Galactose <=> alpha-D-Galactose (R10619, EC 5.1.3.3). Catalysed by aldose 1-epimerase: CP31_04420.
(2) alpha-D-Galactose => alpha-D-Galactose 1-phosphate. ATP + alpha-D-Galactose <=> ADP + alpha-D-Galactose 1-phosphate (R01092, EC 2.7.1.6). Catalysed by galactokinase: galK (CP31_04440), CP31_07810.
(3) alpha-D-Galactose 1-phosphate + UDP-glucose <=> UDP-alpha-D-galactose + D-Glucose 1-phosphate. UDP-glucose + alpha-D-Galactose 1-phosphate <=> D-Glucose 1-phosphate + UDP-alpha-D-galactose (R00955, EC 2.7.7.12). Catalysed by UDPglucose--hexose-1-phosphate uridylyltransferase: galT (CP31_04435).
(4) UDP-alpha-D-galactose <=> UDP-glucose. UDP-glucose <=> UDP-alpha-D-galactose (R00291, EC 5.1.3.2). Catalysed by UDP-glucose 4-epimerase: galE (CP31_06540).

## Further reactions
  UDP-alpha-D-galactose <=> UDP-alpha-D-galactofuranose (R00505, EC 5.4.99.9). Catalysed by UDP-galactopyranose mutase: glf (CP31_10375).
  D-Tagatose 6-phosphate <=> D-Tagatose 1,6-bisphosphate. D-Tagatose 6-phosphate + ATP <=> D-Tagatose 1,6-bisphosphate + ADP (R03236, EC 2.7.1.11). Catalysed by ATP-dependent phosphofructokinase / diphosphate-dependent phosphofructokinase: CP31_04790.
  alpha-D-Glucose <=> alpha-D-Glucose 6-phosphate. ATP + alpha-D-Glucose <=> ADP + alpha-D-Glucose 6-phosphate (R01786, EC 2.7.1.2). Catalysed by glucokinase: CP31_10835, CP31_07535.
  Sucrose => D-Glucose + D-Fructose. Sucrose + H2O <=> D-Fructose + D-Glucose (R00801, EC 3.2.1.20, 3.2.1.26). Catalysed by alpha-glucosidase: CP31_00285; beta-fructofuranosidase: CP31_04320.
  Raffinose => Melibiose. Raffinose + H2O <=> Melibiose + D-Fructose (R02410, EC 3.2.1.26). Catalysed by beta-fructofuranosidase: CP31_04320.
  Stachyose => D-Gal alpha 1->6D-Gal alpha 1->6D-Glucose. Stachyose + H2O <=> D-Gal alpha 1->6D-Gal alpha 1->6D-Glucose + D-Fructose (R03635, EC 3.2.1.26). Catalysed by beta-fructofuranosidase: CP31_04320.
  D-Glucose 1-phosphate <=> UDP-glucose. UTP + D-Glucose 1-phosphate <=> Diphosphate + UDP-glucose (R00289, EC 2.7.7.9). Catalysed by UTP--glucose-1-phosphate uridylyltransferase: CP31_03715.
  D-Glucose 1-phosphate <=> alpha-D-Glucose 6-phosphate (R00959, EC 5.4.2.2). Catalysed by phosphoglucomutase: CP31_08935.

## Modules complete in this genome
  Galactose degradation, Leloir pathway, galactose => alpha-D-glucose-1P (M00632)
  UDP-Gal biosynthesis, Gal => UDP-Gal (M00554)
  UDP-Galf biosynthesis, UDP-Glc => UDP-Galf (M01004)
